490.259 (emmamglass/ProbioticsAndWomensHealth): Metabolism of xenobiotics by cytochrome P450
Organism: Neisseria sicca
20 reactions and 7 genes.
The model file names no subsystems; reactions are grouped by the subsystem or pathway that their identifiers have in BiGG, VMH, KEGG or MetaCyc, so a group may be only a fragment of its pathway.
The model names genes by KEGG entries, such as nsf:FAH66_02900. These are probably homologs, not this organism's own genes.

1. Trichloroethanol:NAD+ oxidoreductase (rxn32682_c), EC 1.1.1.1
   Chloral hydrate + NADH + H+ <=> Trichloroethanol + H2O + NAD  (cytosol)
   Genes: nsf:FAH66_02900 or nsi:A6J88_06180 or reh:H16_B1699

2. glutathione-S-transferase (rxn16246_c), EC 2.5.1.18
   GSH + 2,3-Epoxyaflatoxin B1 <=> Aflatoxin B1exo-8,9-epoxide-GSH  (cytosol)
   Genes: tcx:Tcr_0347 or nsi:A6J88_07635 or nsi:A6J88_07435 or calo:Cal7507_4477

3. 1,1-Dichloroethylene-Epoxide:Glutathione S-(Chloroepoxyethyl)Transferase [2-(S-Glutathionyl)Acetyl-Chloride-Forming] (rxn04895_c), EC 2.5.1.18
   2,2-Dichlorooxirane + GSH <=> 2-(S-Glutathionyl)acetyl chloride + Cl- + H+  (cytosol)
   Genes: tcx:Tcr_0347 or nsi:A6J88_07635 or nsi:A6J88_07435 or calo:Cal7507_4477

4. Trichloroethene:Glutathione S-(1,2-Dichlorovinyl)Transferase (rxn04903_c), EC 2.5.1.18
   TCE + GSH <=> DCVG + H+ + Cl-  (cytosol)
   Genes: tcx:Tcr_0347 or nsi:A6J88_07635 or nsi:A6J88_07435 or calo:Cal7507_4477

5. 2-(S-Glutathionyl)Acetyl-Chloride:Glutathione 2-(S-Glutathionyl)Acetyltransferase (rxn07181_c), EC 2.5.1.18
   GSH + 2-(S-Glutathionyl)acetyl chloride <=> 2-(S-Glutathionyl)acetyl glutathione + H+ + Cl-  (cytosol)
   Genes: tcx:Tcr_0347 or nsi:A6J88_07635 or nsi:A6J88_07435 or calo:Cal7507_4477

6. Chloroacetyl-Chloride:Glutathione S-Chloroacetyltransferase (rxn04896_c), EC 2.5.1.18
   Chloroacetyl chloride + GSH <=> S-(2-Chloroacetyl)glutathione + H+ + Cl-  (cytosol)
   Genes: tcx:Tcr_0347 or nsi:A6J88_07635 or nsi:A6J88_07435 or calo:Cal7507_4477

7. 1-Nitro-5-Hydroxy-6-Glutathionyl-5,6-Dihydronaphthalene Glutathione-Lyase (Epoxide-Forming) (rxn04832_c), EC 2.5.1.18
   1-Nitronaphthalene-5,6-oxide + GSH <=> 1-Nitro-5-hydroxy-6-glutathionyl-5,6-dihydronaphthalene  (cytosol)
   Genes: tcx:Tcr_0347 or nsi:A6J88_07635 or nsi:A6J88_07435 or calo:Cal7507_4477

8. 1-Nitro-7-Hydroxy-8-Glutathionyl-7,8-Dihydronaphthalene Glutathione-Lyase (Epoxide-Forming) (rxn04830_c), EC 2.5.1.18
   1-Nitronaphthalene-7,8-oxide + GSH <=> 1-Nitro-7-hydroxy-8-glutathionyl-7,8-dihydronaphthalene  (cytosol)
   Genes: tcx:Tcr_0347 or nsi:A6J88_07635 or nsi:A6J88_07435 or calo:Cal7507_4477

9. 2,3-Dihydro-2-S-Glutathionyl-3-Hydroxy Bromobenzene Glutathione-Lyase (Epoxide-Forming) (rxn04873_c), EC 2.5.1.18
   Bromobenzene-2,3-oxide + GSH <=> 2,3-Dihydro-2-S-glutathionyl-3-hydroxy bromobenzene  (cytosol)
   Genes: tcx:Tcr_0347 or nsi:A6J88_07635 or nsi:A6J88_07435 or calo:Cal7507_4477

10. 7,8-dihydro-7-hydroxy-8-S-glutathionyl-benzo[a]pyrene hydrolase (rxn15652_c), EC 2.5.1.18
   Benzo[a]pyrene-cis-7,8-dihydrodiol + GSH <=> 7,8-Dihydro-7-hydroxy-8-S-glutathionyl-benzo[a]pyrene + H2O  (cytosol)
   Genes: tcx:Tcr_0347 or nsi:A6J88_07635 or nsi:A6J88_07435 or calo:Cal7507_4477

11. (1S)-Hydroxy-(2S)-Glutathionyl-1,2-Dihydronaphthalene Glutathione-Lyase (Epoxide-Forming) (rxn04811_c), EC 2.5.1.18
   (1S,2R)-Naphthalene epoxide + GSH <=> (1S)-Hydroxy-(2S)-glutathionyl-1,2-dihydronaphthalene  (cytosol)
   Genes: tcx:Tcr_0347 or nsi:A6J88_07635 or nsi:A6J88_07435 or calo:Cal7507_4477

12. S-(2,2-Dichloro-1-Hydroxy)Ethyl-Glutathione 2,2-Dichloroacetaldehyde-Lyase (Glutathione-Forming) (rxn04894_c), EC 2.5.1.18
   2,2-Dichloroacetaldehyde + GSH <=> S-(2,2-Dichloro-1-hydroxy)ethyl glutathione  (cytosol)
   Genes: tcx:Tcr_0347 or nsi:A6J88_07635 or nsi:A6J88_07435 or calo:Cal7507_4477

13. 4,5-Dihydro-4-Hydroxy-5-S-Glutathionyl-Benzo[A]Pyrene Glutathione-Lyase (Epoxide-Forming) (rxn04886_c), EC 2.5.1.18
   Benzo[a]pyrene-4,5-oxide + GSH <=> 4,5-Dihydro-4-hydroxy-5-S-glutathionyl-benzo[a]pyrene  (cytosol)
   Genes: tcx:Tcr_0347 or nsi:A6J88_07635 or nsi:A6J88_07435 or calo:Cal7507_4477

14. 2-Bromoacetaldehyde:Glutathione S-(Formylmethyl)Transferase (rxn31883_c), EC 2.5.1.18
   2-Bromoacetaldehyde + GSH <=> HBr + S-(Formylmethyl)glutathione + H+  (cytosol)
   Genes: tcx:Tcr_0347 or nsi:A6J88_07635 or nsi:A6J88_07435 or calo:Cal7507_4477

15. 1,2-Dibromoethane:Glutathione Ethylenetransferase (rxn32152_c), EC 2.5.1.18
   1,2-Dibromoethane + GSH <=> Glutathione episulfonium ion + H+ + 2 HBr  (cytosol)
   Genes: tcx:Tcr_0347 or nsi:A6J88_07635 or nsi:A6J88_07435 or calo:Cal7507_4477

16. (1R)-Glutathionyl-(2R)-Hydroxy-1,2-Dihydronaphthalene Glutathione-Lyase (Epoxide-Forming) (rxn04810_c), EC 2.5.1.18
   GSH + (1S,2R)-Naphthalene epoxide <=> (1R)-Glutathionyl-(2R)-hydroxy-1,2-dihydronaphthalene  (cytosol)
   Genes: tcx:Tcr_0347 or nsi:A6J88_07635 or nsi:A6J88_07435 or calo:Cal7507_4477

17. 3,4-Dihydro-3-Hydroxy-4-S-Glutathionyl Bromobenzene Glutathione-Lyase (Epoxide-Forming) (rxn04872_c), EC 2.5.1.18
   Bromobenzene-3,4-oxide + GSH <=> 3,4-Dihydro-3-hydroxy-4-S-glutathionyl bromobenzene  (cytosol)
   Genes: tcx:Tcr_0347 or nsi:A6J88_07635 or nsi:A6J88_07435 or calo:Cal7507_4477

18. 1-Nitro-5-Glutathionyl-6-Hydroxy-5,6-Dihydronaphthalene Glutathione-Lyase (Epoxide-Forming) (rxn04833_c), EC 2.5.1.18
   GSH + 1-Nitronaphthalene-5,6-oxide <=> 1-Nitro-5-glutathionyl-6-hydroxy-5,6-dihydronaphthalene  (cytosol)
   Genes: tcx:Tcr_0347 or nsi:A6J88_07635 or nsi:A6J88_07435 or calo:Cal7507_4477

19. (1R)-Hydroxy-(2R)-Glutathionyl-1,2-Dihydronaphthalene Glutathione-Lyase (Epoxide-Forming) (rxn04809_c), EC 2.5.1.18
   (1R,2S)-Naphthalene epoxide + GSH <=> (1R)-Hydroxy-(2R)-glutathionyl-1,2-dihydronaphthalene  (cytosol)
   Genes: tcx:Tcr_0347 or nsi:A6J88_07635 or nsi:A6J88_07435 or calo:Cal7507_4477

20. 1-Nitro-7-Glutathionyl-8-Hydroxy-7,8-Dihydronaphthalene Glutathione-Lyase (Epoxide-Forming) (rxn04831_c), EC 2.5.1.18
   GSH + 1-Nitronaphthalene-7,8-oxide <=> 1-Nitro-7-glutathionyl-8-hydroxy-7,8-dihydronaphthalene  (cytosol)
   Genes: tcx:Tcr_0347 or nsi:A6J88_07635 or nsi:A6J88_07435 or calo:Cal7507_4477